One subsystem of Model Exported from COBRA Toolbox (hongzhonglu/yeast_GEM_multi_omics_analysis), a genome-scale metabolic model of Saccharomyces cerevisiae S288C: 13 reactions and 13 genes.

reaction | equation | compartment | EC | gene rule | PMID
3,4-dihydroxy-2-butanone-4-phosphate synthase | D-ribulose 5-phosphate => 2-hydroxy-3-oxobutyl phosphate + formate + H+ | cytoplasm | - | RIB3 [YDR487C] | -
riboflavin synthase | 2-hydroxy-3-oxobutyl phosphate + 5-amino-6-(D-ribitylamino)uracil => 6,7-dimethyl-8-(1-D-ribityl)lumazine + H+ + 2 H2O + phosphate | cytoplasm | - | RIB4 [YOL143C] | -
riboflavin synthase | 2 6,7-dimethyl-8-(1-D-ribityl)lumazine + H+ => 5-amino-6-(D-ribitylamino)uracil + riboflavin | cytoplasm | - | RIB5 [YBR256C] | -
riboflavin kinase | ATP + riboflavin => ADP + FMN + H+ | cytoplasm | - | FMN1 [YDR236C] | -
FMN adenylyltransferase | ATP + FMN + H+ => diphosphate + FAD | cytoplasm | - | FAD1 [YDL045C] | -
riboflavin-5-phosphate phosphohydrolase | FMN + H2O <=> phosphate + riboflavin | cytoplasm | - | DIA3 [YDL024C] | -
acid phosphatase (secreted) | FMN + H2O => phosphate + riboflavin | cytoplasm | - | PHO5 [YBR093C] or PHO11 [YAR071W] or PHO3 [YBR092C] or PHO12 [YHR215W] | -
GTP cyclohydrolase II | GTP + 3 H2O => 2,5-diamino-4-hydroxy-6-(5-phosphoribosylamino)pyrimidine + diphosphate + formate + 2 H+ | cytoplasm | - | RIB1 [YBL033C] | -
2,5-diamino-6-ribosylamino-4(3H)-pyrimidinone 5'-phosphate reductase (NADPH) | 2,5-diamino-4-hydroxy-6-(5-phosphoribosylamino)pyrimidine + H+ + NADPH => 2,5-diamino-6-(5-phosphono)ribitylamino-4(3H)-pyrimidinone + NADP(+) | cytoplasm | - | RIB7 [YBR153W] | -
2,5-diamino-6-ribitylamino-4(3H)-pyrimidinone 5'-phosphate deaminase | 2,5-diamino-6-(5-phosphono)ribitylamino-4(3H)-pyrimidinone + H+ + H2O => 5-amino-6-(5-phosphoribitylamino)uracil + ammonium | cytoplasm | - | RIB2 [YOL066C] | -
pyrimidine phosphatase | 5-amino-6-(5-phosphoribitylamino)uracil + H2O => 5-amino-6-(D-ribitylamino)uracil + phosphate | cytoplasm | - | - | -
riboflavin kinase | ATP + riboflavin => ADP + FMN + H+ | cytoplasm | - | FMN1 [YDR236C] | -
FMN adenylyltransferase | ATP + FMN + H+ => diphosphate + FAD | cytoplasm | - | FAD1 [YDL045C] | -

Subsystem: Riboflavin metabolism